Amino Sugar and Nucleotide Sugar Metabolism II (SMP0426571)

Organism: Acinetobacter baumannii AB0057
Category: Metabolite Pathway / Metabolic
Propagated by homology from SMP0000906

Description
The synthesis of amino sugars and nucleotide sugars starts with the phosphorylation of N-Acetylmuramic acid (MurNac) through its transport from the periplasmic space to the cytoplasm. Once in the cytoplasm, MurNac and water undergo a reversible reaction through a N-acetylmuramic acid 6-phosphate etherase, producing a D-lactic acid and N-Acetyl-D-Glucosamine 6-phosphate. This latter compound can also be introduced into the cytoplasm through a phosphorylating PTS permase in the inner membrane that allows for the transport of N-Acetyl-D-glucosamine from the periplasmic space. N-Acetyl-D-Glucosamine 6-phosphate can also be obtained from chitin dependent reactions. Chitin is hydrated through a bifunctional chitinase to produce chitobiose. This in turn gets hydrated by a beta-hexosaminidase to produce N-acetyl-D-glucosamine. The latter undergoes an atp dependent phosphorylation leading to the production of N-Acetyl-D-Glucosamine 6-phosphate. N-Acetyl-D-Glucosamine 6-phosphate is then be deacetylated in order to produce Glucosamine 6-phosphate through a N-acetylglucosamine-6-phosphate deacetylase. This compound can either be isomerized or deaminated into Beta-D-fructofuranose 6-phosphate through a glucosamine-fructose-6-phosphate aminotransferase and a glucosamine-6-phosphate deaminase respectively. Glucosamine 6-phosphate undergoes a reversible reaction to glucosamine 1 phosphate through a phosphoglucosamine mutase. This compound is then acetylated through a bifunctional protein glmU to produce a N-Acetyl glucosamine 1-phosphate. N-Acetyl glucosamine 1-phosphate enters the nucleotide sugar synthesis by reacting with UTP and hydrogen ion through a bifunctional protein glmU releasing pyrophosphate and a Uridine diphosphate-N-acetylglucosamine.This compound can either be isomerized into a UDP-N-acetyl-D-mannosamine or undergo a reaction with phosphoenolpyruvic acid through UDP-N-acetylglucosamine 1-carboxyvinyltransferase releasing a phosphate and a UDP-N-Acetyl-alpha-D-glucosamine-enolpyruvate. UDP-N-acetyl-D-mannosamine undergoes a NAD dependent dehydrogenation through a UDP-N-acetyl-D-mannosamine dehydrogenase, releasing NADH, a hydrogen ion and a UDP-N-Acetyl-alpha-D-mannosaminuronate, This compound is then used in the production of enterobacterial common antigens. UDP-N-Acetyl-alpha-D-glucosamine-enolpyruvate is reduced through a NADPH dependent UDP-N-acetylenolpyruvoylglucosamine reductase, releasing a NADP and a UDP-N-acetyl-alpha-D-muramate. This compound is involved in the D-glutamine and D-glutamate metabolism.